Glycoprotein Metabolism in an organism or community that the file does not name
Subsystem of EcuniculiEC3 (maureencarey/paradigm), a genome-scale metabolic model of an organism or community that the file does not name. It holds 3 reactions and 2 genes.
The model file names no subsystems; reactions are grouped by the subsystem or pathway that their identifiers have in BiGG, VMH, KEGG or MetaCyc, so a group may be only a fragment of its pathway.

reaction | equation | compartment | EC | gene rule | PMID
Dolichyl phosphate mannose  protein mannosyltransferase  endoplasmic reticular | Dolichyl phosphate D mannose -> Dolichol phosphate C15H27O4P + H+ + Mannan | cytoplasm | - | (AEWR_021260-t26_1-p1 and AEWR_021260-t26_1-p1) or AEWR_021260-t26_1-p1 | -
Glycolipid 1 2 alpha D mannosyltransferase  Golgi apparatus | GDP-D-mannose + alpha D mannosyl 2 beta D mannosyl diacetylchitobiosyldiphosphodolichol -> GDP + H+ + alpha D mannosyl 3 beta D mannosyl diacetylchitodiphosphodolichol | cytoplasm | 2.4.1.131 | AEWR_041080-t26_1-p1 | -
Glycolipid 1 2 alpha D mannosyltransferase  Golgi apparatus | GDP-D-mannose + alpha D mannosyl 3 beta D mannosyl diacetylchitodiphosphodolichol -> GDP + H+ + alpha D Mannosyl 4 beta D mannosyl diacetylchitobiosyldiphosphodolichol | cytoplasm | 2.4.1.131 | AEWR_041080-t26_1-p1 | -